Pathway: Taurine and hypotaurine metabolism - Methanosarcina mazei Tuc01
KEGG pathway mmaz00430
Organism: Methanosarcina mazei Tuc01 (Prokaryotes > Archaea > Methanobacteriota > Methanosarcina)
Derived from the reference map by orthology, which does not show that the pathway is active here.
Only part of this genome's gene assignments is listed here.
Class: Metabolism > Metabolism of other amino acids

[Phosphate acetyltransferase-acetate kinase pathway, acetyl-CoA => acetate (module M00579, complete in this genome)]
1) Acetyl-CoA <=> Acetyl phosphate. Acetyl-CoA + Orthophosphate <=> CoA + Acetyl phosphate (R00230, EC 2.3.1.8). Catalysed by phosphate acetyltransferase: MmTuc01_0509.
2) Acetyl phosphate <=> Acetate. ATP + Acetate <=> ADP + Acetyl phosphate (R00315, EC 2.7.2.1). Catalysed by acetate kinase: MmTuc01_0508.

[Further reactions]
L-Alanine <=> Pyruvate. L-Alanine + NAD+ + H2O <=> Pyruvate + Ammonia + NADH + H+ (R00396, EC 1.4.1.1). Catalysed by alanine dehydrogenase: MmTuc01_0104.

[Modules complete in this genome]
Phosphate acetyltransferase-acetate kinase pathway, acetyl-CoA => acetate (M00579)
